Transport, Outer Membrane in Methyloversatilis universalis FAM5
Subsystem of EMBL GEMs Methyloversatilis universalis FAM5, a genome-scale metabolic model of Methyloversatilis universalis FAM5. It holds 25 reactions and 8 genes.
The model file names no subsystems; reactions are grouped by the subsystem or pathway that their identifiers have in BiGG, VMH, KEGG or MetaCyc, so a group may be only a fragment of its pathway.

1. Arsenate transporter (extracellular to periplasm) (ASO4tex)
   Arsenate [extracellular space] ⇌ Arsenate [periplasm]
   Genes: WP_008058047.1

2. Catechol transport via diffusion  extracellular to periplasm (CATECHOLtex)
   Catechol [extracellular space] ⇌ Catechol [periplasm]

3. Cromate transport via diffusion (extracellular to periplasm) (CRO4tex)
   Chromate [extracellular space] ⇌ Chromate [periplasm]
   Genes: WP_008058047.1

4. Fatty acid (dodecanoate) transport via facilitated irreversible diffusion (extracellular to periplasm) (DDCAtexi)
   Dodecanoate (n-C12:0) [extracellular space] → Dodecanoate (n-C12:0) [periplasm]
   Genes: WP_008061808.1

5. Fe-enterobactin transport via ton system (extracellular) (FEENTERtonex)
   Fe-enterobactin [extracellular space] + H+ [periplasm] → H+ [cytosol] + Fe-enterobactin [periplasm]

6. Guanine transport via diffusion (extracellular to periplasm) (GUAtex)
   Guanine [extracellular space] ⇌ Guanine [periplasm]
   Genes: WP_008058047.1

7. Bicarbonate transport via diffusion (extracellular to periplasm) (HCO3tex)
   Bicarbonate [extracellular space] ⇌ Bicarbonate [periplasm]

8. Hexadecanoate transport via facilitated irreversible diffusion (extracellular to periplasm) (HDCAtexi)
   Hexadecanoate (n-C16:0) [extracellular space] → Hexadecanoate (n-C16:0) [periplasm]
   Genes: WP_008061808.1

9. Hexadecenoate transport via facilitated irreversible diffusion (extracellular to periplasm) (HDCEAtexi)
   Hexadecenoate (n-C16:1) [extracellular space] → Hexadecenoate (n-C16:1) [periplasm]
   Genes: WP_008061808.1

10. 4-hydroxyphenylacetate transport via diffusion (extracellular to periplasm) (HPAtex)
   4-Hydroxyphenylacetate [extracellular space] ⇌ 4-Hydroxyphenylacetate [periplasm]
   Genes: WP_008063846.1

11. Isobutyrate transport via diffusion (extracellular to periplasm) (IBTtex)
   Isobutyrate [extracellular space] ⇌ Isobutyrate [periplasm]
   Genes: WP_008058047.1

12. KDO(2)-lipid IV A transport via vector (periplasm to extracellular) (K2L4Atex)
   KDO(2)-lipid IV(A) [periplasm] → KDO(2)-lipid IV(A) [extracellular space]

13. L-cysteate transport via ABC system  (extracellular to periplasm) (LCYSTtex)
   L-Cysteate [extracellular space] ⇌ L-Cysteate [periplasm]
   Genes: WP_008058047.1

14. Octadecanoate transport via facilitated irreversible diffusion (extracellular to periplasm) (OCDCAtexi)
   Octadecanoate (n-C18:0) [extracellular space] → Octadecanoate (n-C18:0) [periplasm]
   Genes: WP_008061808.1

15. Octadecenoate (n-C18:1) transport via facilitated irreversible diffusion (extracellular to periplasm) (OCDCEAtexi)
   Octadecenoate (n-C18:1) [extracellular space] → Octadecenoate (n-C18:1) [periplasm]
   Genes: WP_008061808.1

16. P Xylt1 (P_Xylt1)
   P-methyltoluene [extracellular space] ⇌ P-methyltoluene [periplasm]

17. Salmochelin S4 Fe III transport via ton system extracellular (SALCHS4FEtonex)
   H+ [periplasm] + Salmochelin-S4-Fe-III [extracellular space] → H+ [cytosol] + Salmochelin-S4-Fe-III [periplasm]

18. Toluene  outer membrane porin transport (TOLtex)
   Toluene [extracellular space] ⇌ Toluene [periplasm]
   Genes: WP_008058047.1 or WP_008063144.1

19. Tetradecanoate transport via facilitated irreversible diffusion (extracellular to periplasm) (TTDCAtexi)
   Tetradecanoate (n-C14:0) [extracellular space] → Tetradecanoate (n-C14:0) [periplasm]
   Genes: WP_008061808.1

20. Tetradecenoate transport via facilitated irreversible diffusion (extracellular to periplasm) (TTDCEAtexi)
   Tetradecenoate (n-C14:1) [extracellular space] → Tetradecenoate (n-C14:1) [periplasm]
   Genes: WP_008061808.1

21. Vanillate transport via diffusion  extracellular to periplasm (VANLTtex)
   Vanillate [extracellular space] ⇌ Vanillate [periplasm]

22. Novobiocin transport via diffusion (extracellular to periplasm) (NOVBCNtex)
   Novobiocin [extracellular space] ⇌ Novobiocin [periplasm]
   Genes: none (spontaneous)

23. Novobiocin transport via TolC system (NOVBCNtpp)
   H+ [periplasm] + Novobiocin [periplasm] → H+ [cytosol] + Novobiocin [extracellular space]
   Genes: (WP_008061455.1 and WP_008062548.1 and WP_085983304.1) or (WP_008062548.1 and WP_043359916.1 and WP_085983304.1)

24. Rifampin transport via diffusion (extracellular to periplasm) (RFAMPtex)
   Rifampin [extracellular space] ⇌ Rifampin [periplasm]
   Genes: none (spontaneous)

25. Rifampin transport via TolC system (RFAMPtpp)
   H+ [periplasm] + Rifampin [periplasm] → H+ [cytosol] + Rifampin [extracellular space]
   Genes: (WP_008061455.1 and WP_008062548.1 and WP_085983304.1) or (WP_008062548.1 and WP_043359916.1 and WP_085983304.1)